Squalene and cholesterol synthesis in Staphylococcus intermedius ATCC 27335
Subsystem of AGORA 1.03 Staphylococcus intermedius ATCC 27335, a genome-scale metabolic model of Staphylococcus intermedius ATCC 27335. It holds 6 reactions and 8 genes.

1. Hydroxymethylglutaryl CoA reductase (ir)
   2 H+ + Hydroxymethylglutaryl-CoA + 2 NADH → CoA + (R)-mevalonate + 2 NAD+  (cytosol)
   Genes: g.31991.CDS.223

2. Mevalonate Kinase (ATP) Cytosol
   ATP + (R)-mevalonate → (R)-5-phosphonatomevalonate(3-) + ADP + H+  (cytosol)
   Genes: g.31991.CDS.514 or g.31991.CDS.1577

3. Phosphomevalonate Kinase, Cytosol
   (R)-5-phosphonatomevalonate(3-) + ATP → (R)-5-Diphosphomevalonate + ADP  (cytosol)
   Genes: g.31991.CDS.949

4. Diphosphomevalonate Decarboxylase, Cytosol
   (R)-5-Diphosphomevalonate + ATP → ADP + CO2 + Isopentenyl diphosphate + phosphate  (cytosol)
   Genes: g.31991.CDS.848

5. Isopentenyl-Diphosphate D-Isomerase, EC 5.3.3.2
   Isopentenyl diphosphate ⇌ Dimethylallyl diphosphate  (cytosol)
   Genes: g.31991.CDS.953 or g.31991.CDS.4

6. Hydroxymethylglutaryl CoA synthase, EC 2.3.3.10
   CoA + H+ + Hydroxymethylglutaryl-CoA ⇌ Acetoacetyl-CoA + Acetyl-CoA + H2O  (cytosol)
   Genes: g.31991.CDS.508